AGORA2 Enterococcus faecalis TX1302: Fatty acid oxidation
Organism: Enterococcus faecalis TX1302
3 reactions and 5 genes.

reaction | equation | compartment | EC | gene rule | PMID
Acetyl Coenzyme A Carboxylase | Acetyl-CoA + ATP + Bicarbonate → ADP + H+ + Malonyl-CoA + phosphate | cytosol | 6.4.1.2 | HMPREF9516_RS06450 | -
Malonyl Coenzyme A-Acp Transacylase | acyl carrier protein + Malonyl-CoA ⇌ CoA + Malonyl-[acyl-carrier protein] | cytosol | 2.3.1.85 | HMPREF9516_RS03495 | -
Acetyl Coenzyme A Acp Transacylase | acyl carrier protein + Acetyl-CoA ⇌ Acetyl-ACP + CoA | cytosol | 2.3.1.38 | (HMPREF9516_RS04525 or HMPREF9516_RS03485) and HMPREF9516_RS03510 | -